2702.168 (emmamglass/bacterialvaginosis_interactions), a genome-scale metabolic model of Gardnerella vaginalis: subsystems with one or two reactions
The model file names no subsystems; reactions are grouped by the subsystem or pathway that their identifiers have in BiGG, VMH, KEGG or MetaCyc, so a group may be only a fragment of its pathway.
Identifiers like gvg:HMPREF0421_21109 are KEGG genes, often of other species, which seem to stand in for this genome's matching genes.

Synthesis and degradation of ketone bodies
1. Hydroxymethylglutaryl Coa Synthase, Mitochondrial (rxn30395_c), EC 2.3.3.10, 4.1.3.5
   Acetoacetyl-CoA + H2O + Acetyl-CoA → HMG-CoA + CoA + H+  (cytosol)
   Genes: gvg:HMPREF0421_21109

Steroid hormone biosynthesis
1. Estrone 3-sulfate sulfohydrolase (rxn02798_c), EC 3.1.6.1, 3.1.6.2
   Estrone 3-sulfate + H2O → Estrone + Sulfate + H+  (cytosol)
   Genes: vir:X953_15095

Glycosphingolipid biosynthesis - ganglio series
1. N-Acetyl-D-galactosaminyl-(N-acetylneuraminyl)-D-galactosyl-D- glucosylceramide N-acetylhexosaminohydrolase (rxn15478_c), EC 3.2.1.52
   GM2 + H2O ⇌ N-Acetyl-beta-D-galactosamine + GM3  (cytosol)
   Genes: gdj:Gdia_1396 or acel:acsn021_26320 or vig:BKP57_05100

Pentose and glucuronate interconversions
1. GALU (rxn38117_c), EC 2.7.7.9
   UTP + Glucose-1-phosphate ⇌ UDP-glucose + PPi  (cytosol)
   Genes: gvh:HMPREF9231_0746
2. 2-Dehydro-3-Deoxy-D-Pentonate Glycolaldehyde-Lyase (Pyruvate-Forming) (rxn01306_c), EC 4.1.2.28
   2-Dehydro-3-deoxy-D-xylonate ⇌ Pyruvate + Glycolaldehyde  (cytosol)
   Genes: est:DN752_12410 or gvh:HMPREF9231_0874

Cyanoamino acid metabolism
1. (R)-Prunasin beta-D-glucohydrolase (rxn15343_c), EC 3.2.1.118
   H2O + (R)-Prunasin ⇌ Mandelonitrile + ALPHA-D-GLUCOSE  (cytosol)
   Genes: noa:BKM31_32915
2. amygdalin beta-glucosidase (rxn15387_c), EC 3.2.1.117
   (R)-Prunasin + ALPHA-D-GLUCOSE ⇌ (R)-Amygdalin + H2O  (cytosol)
   Genes: noa:BKM31_32915

Phenylpropanoid biosynthesis
1. Beta-D-Glucosyl-2-Coumarinate Glucohydrolase (rxn33569_c), EC 3.2.1.21
   beta-D-Glucosyl-2-coumarinate + H2O ⇌ beta-D-Glucose + 2-Coumarinate  (cytosol)
   Genes: noa:BKM31_32915

Methane metabolism
1. carbon-monoxide,water:ferredoxin oxidoreductase (rxn33380_c), EC 1.2.7.4
   Reducedferredoxin + CO2 + 3 H+ ⇌ CO + Oxidizedferredoxin + H2O  (cytosol)
   Genes: cthm:CFE_0172
2. Fructose-Bisphosphate Aldolase, Putative (rxn31335_c), EC 4.1.2.13
   Glycerone-phosphate + Glyceraldehyde3-phosphate ⇌ D-fructose-1,6-bisphosphate  (cytosol)
   Genes: gvg:HMPREF0421_20056

superpathway of seleno-compound metabolism
1. O3-Acetyl-L-serine acetate-lyase (adding hydrogen sulfide) (rxn35480_c), EC 2.5.1.47
   Selenide + O-Acetyl-L-serine ⇌ Selenocysteine + Acetate  (cytosol)
   Genes: pfla:Pflav_073950 or gvg:HMPREF0421_21031

molybdenum cofactor biosynthesis
1. Adenylyl-Molybdopterin:Molybdate Molybdate Transferase (Amp-Forming) (rxn16583_c), EC 2.10.1.1
   Molybdate + 5'-O-{[({[(5aR,8R,9aR)-2-amino-4-oxo-6-sulfanyl-7-sulfido-3,5,5a,8,9a,10-hexahydro-4H-pyrano[3,2-g]pteridin-8-yl]methoxy}phosphinato)oxy]phosphinato}adenosine + H+ ⇌ Mo-molybdopterin + H2O + AMP  (cytosol)
   Genes: aai:AARI_04680 or iva:Isova_2221

Nitrogen metabolism
1. reduced ferredoxin:dinitrogen oxidoreductase (ATP-hydrolysing) (rxn06874_c), EC 1.18.6.1
   N2 + 16 H2O + 16 ATP + 8 Reducedferredoxin ⇌ H2 + 16 ADP + 16 Phosphate + 2 NH3 + 6 H+ + 8 Oxidizedferredoxin  (cytosol)
   Genes: cyp:PCC8801_1785 or mmob:F6R98_04795
2. ATP:carbamate phosphotransferase (rxn01016_c), EC 2.7.2.2
   Carbamate + ATP ⇌ ADP + Carbamoylphosphate  (cytosol)
   Genes: gvg:HMPREF0421_20757 or haxi:HAALTHF_04080n or gvg:HMPREF0421_20758

Chloroalkane and chloroalkene degradation
1. Reduced Ferredoxin:Acetylene Oxidoreductase (Atp-Hydrolysing) (rxn06926_c), EC 1.18.6.1
   Ethyne + H2O + ATP + H+ + Reducedferredoxin ⇌ Ethylene + ADP + Phosphate + Oxidizedferredoxin  (cytosol)
   Genes: cyp:PCC8801_1785 or mmob:F6R98_04795
2. cis-3-Chloro-2-propene-1-ol:NAD+ oxidoreductase (rxn14089_c), EC 1.1.1.1
   cis-3-Chloro-2-propene-1-ol + NAD ⇌ cis-3-Chloroallyl aldehyde + NADH + H+  (cytosol)
   Genes: gvh:HMPREF9231_0240 or gvg:HMPREF0421_20841

Histidine metabolism
1. 5-Amino-2-oxopentanoate:2-oxoglutarate aminotransferase (rxn38148_c), EC 2.6.1.9
   imidazole acetol-phosphate + L-Glutamate ⇌ L-histidinol-phosphate + 2-Oxoglutarate  (cytosol)
   Genes: gvg:HMPREF0421_21299

Aminoacyl-tRNA biosynthesis
1. Glu-Trna(Gln):L-Glutamine Amido-Ligase(Adp-Forming) (rxn10534_c), EC 6.3.5.7
   Glu-tRNA(Gln) + H2O + ATP + L-Glutamine ⇌ Gln-tRNA(Gln) + ADP + Phosphate + L-Glutamate + H+  (cytosol)
   Genes: gvg:HMPREF0421_20065 or gvg:HMPREF0421_20063 or gvg:HMPREF0421_20064
2. Asp-tRNA(Asn):L-glutamine amido-ligase (ADP-forming) (rxn11595_c), EC 6.3.5.6
   Asn-tRNA(Asn) + ADP + Phosphate + L-Glutamate + 2 H+ ⇌ Asp-tRNA(Asn) + H2O + ATP + L-Glutamine  (cytosol)
   Genes: gvg:HMPREF0421_20065 or gvg:HMPREF0421_20063 or gvg:HMPREF0421_20064

Glutathione metabolism
1. Cytosol Aminopeptidase (rxn31689_c), EC 3.4.11.1, 3.4.11.2, 3.4.11.23
   R-S-Cysteinylglycine + H2O ⇌ R-S-Alanine + Glycine  (cytosol)
   Genes: gvg:HMPREF0421_21190
2. L-cysteinylglycine dipeptidase (rxn32991_c), EC 3.4.11.1, 3.4.11.2, 3.4.11.23
   Cys-Gly + H2O ⇌ Glycine + L-Cysteine  (cytosol)
   Genes: gvg:HMPREF0421_21190

base-degraded thiamine salvage
1. 4-amino-5-aminomethyl-2-methylpyrimidine aminohydrolase (rxn16839_c), EC 3.5.99.2
   NH3 + Toxopyrimidine → (4-amino-2-methylpyrimidin-5-yl)methanaminium + H2O + H+  (cytosol)
   Genes: gvh:HMPREF9231_0569

Tryptophan metabolism
1. Acetyl-CoA:aralkylamine N-acetyltransferase (rxn02084_c), EC 2.3.1.87
   Serotonin + Acetyl-CoA → N-Acetylserotonin + CoA + H+  (cytosol)
   Genes: sff:FOB90_08355
2. Indole Acetamide Hydrolase (rxn38702_c), EC 3.5.1.4
   Indole-3-acetamide + H2O → Indoleacetate + NH3  (cytosol)
   Genes: vei:Veis_0353 or lagg:B0E33_10030

Styrene degradation
1. Acrylamidase (rxn38278_c), EC 3.5.1.4
   Acrylamide + H2O → Acrylate + NH3  (cytosol)
   Genes: vei:Veis_0353 or lagg:B0E33_10030

D-Alanine metabolism
1. ALAR (rxn38030_c), EC 5.1.1.1
   L-Alanine ⇌ D-Alanine  (cytosol)
   Genes: gvg:HMPREF0421_20911 or rrs:RoseRS_2559
2. ALAALAr (rxn38070_c), EC 6.3.2.4
   2 D-Alanine + ATP → ADP + Phosphate + H+ + Ala-Ala  (cytosol)
   Genes: gvh:HMPREF9231_1243

Biosynthesis of ansamycins
1. 1-deoxy-1-imino-D-erythrose 4-phosphate synthase (rxn38499_c), EC 2.2.1.1
   Aminofructose 6-phosphate + ribose-5-phosphate ⇌ Iminoerythrose 4-phosphate + Sedoheptulose7-phosphate  (cytosol)
   Genes: apv:Apar_0129 or gva:HMPREF0424_0902

phenazine-1-carboxylate biosynthesis
1. (2S)-2-Amino-4-Deoxychorismate:L-Glutamate Aminotransferase (rxn13801_c), EC 2.6.1.86
   L-Glutamine + Chorismate ⇌ 2-amino-2-deoxyisochorismic acid + L-Glutamate  (cytosol)
   Genes: mste:MSTE_00260

S-methyl-5'-thioadenosine degradation III
1. S-Methyl-5'-Thioadenosine Amidohydrolase (rxn16503_c), EC 3.5.4.31
   H2O + H+ + 5-Methylthioadenosine ⇌ 5'-Deoxy-5'-methylthioinosine + NH3  (cytosol)
   Genes: hall:LC1Hm_3266

Fatty Acid Degradation
1. Acetyl-Coa C-Acyltransferase, Putative / 3-Ketoacyl-Coa Thiolase, Putative (rxn31210_c), EC 2.3.1.9
   2 Acetyl-CoA ⇌ CoA + Acetoacetyl-CoA  (cytosol)
   Genes: gvh:HMPREF9231_0432
2. primary_alcohol:NAD+ oxidoreductase (rxn05871_c), EC 1.1.1.1, 1.1.1.71
   1-Alcohol + NAD ⇌ NADH + H+ + RCHO  (cytosol)
   Genes: gvh:HMPREF9231_0240 or gvg:HMPREF0421_20841

Fatty acid elongation
1. Acetyl-Coa C-Acyltransferase, Putative / 3-Ketoacyl-Coa Thiolase, Putative (rxn19980_c), EC 2.3.1.16, 2.3.1.9
   Butyryl-CoA + Acetyl-CoA ⇌ 3-Oxohexanoyl-CoA + CoA  (cytosol)
   Genes: gvh:HMPREF9231_0432

Inositol phosphate metabolism
1. 1D-myo-Inositol 1-phosphate phosphohydrolase (rxn30897_c), EC 3.1.3.25
   Inositol 1-phosphate + H2O → L-Inositol + Phosphate  (cytosol)
   Genes: gvg:HMPREF0421_20796
2. 1D-myo-Inositol 4-phosphate phosphohydrolase (rxn28169_c), EC 3.1.3.25
   Inositol 4-phosphate + H2O → Phosphate + L-Inositol  (cytosol)
   Genes: gvg:HMPREF0421_20796

cyanate degradation
1. Carbonic acid hydro-lyase (rxn37640_c), EC 4.2.1.1
   H+ + H2CO3 ⇌ H2O + CO2  (cytosol)
   Genes: gvh:HMPREF9231_0030

Biotin metabolism
1. Biotin:CoA ligase (AMP-forming) (rxn00792_c), EC 6.2.1.11, 6.3.4.10, 6.3.4.11
   BIOT + ATP → Biotinyl-5-AMP + PPi  (cytosol)
   Genes: dga:DEGR_01000 or gvh:HMPREF9231_1192
2. Biotinyl-5'-AMP:apo-[carboxylase] ligase (AMP-forming) (rxn06864_c), EC 6.3.4.10, 6.3.4.11, 6.3.4.15
   Apo-[carboxylase] + Biotinyl-5-AMP ⇌ AMP + 2 H+ + Holo-[carboxylase]  (cytosol)
   Genes: dga:DEGR_01000 or gvh:HMPREF9231_1192

Chlorocyclohexane and chlorobenzene degradation
1. Chloroacetic acid halidohydrolase (rxn03599_c), EC 3.8.1.2, 3.8.1.3
   Chloroacetic acid + H2O ⇌ Cl- + H+ + Glycolate  (cytosol)
   Genes: gvg:HMPREF0421_20683

N-Glycan biosynthesis
1. GDPmannose:dolichyl-phosphate O-beta-D-mannosyltransferase (rxn05918_c), EC 2.4.1.83
   GDP-mannose + Dolichyl phosphate + H+ ⇌ Dolichyl phosphate D-mannose + GDP  (cytosol)
   Genes: dti:Desti_4859

Sulfur metabolism
1. alkanesulfonate, reduced-FMN:oxygen oxidoreductase (rxn07204_c), EC 1.14.14.5
   Alkanesulfonate + FMNH2 + O2 ⇌ RCHO + H2O + FMN + Sulfite  (cytosol)
   Genes: pam:PANA_1376

Naphthalene degradation
1. Alcohol:Nad+ Oxidoreductase (rxn31891_c), EC 1.1.1.1
   (2-Naphthyl)methanol + NAD ⇌ 2-Naphthaldehyde + NADH + H+  (cytosol)
   Genes: gvh:HMPREF9231_0240 or gvg:HMPREF0421_20841
2. 1-Hydroxymethylnaphthalene:Nad+ Oxidoreductase (rxn04726_c), EC 1.1.1.1
   1-Naphthalenemethanol + NAD ⇌ 1-Naphthaldehyde + NADH + H+  (cytosol)
   Genes: gvh:HMPREF9231_0240 or gvg:HMPREF0421_20841

lactose degradation II
1. 3-Ketolactose Hydrolase (rxn38162_c), EC 3.2.1.23
   3-Ketolactose + H2O ⇌ 3-Keto-beta-D-galactose + beta-D-Glucose  (cytosol)
   Genes: lrs:PX52LOC_03356

Retinol metabolism
1. Retinol Dehydrogenase (rxn32074_c), EC 1.1.1.1, 1.1.1.105
   Retinol + NAD ⇌ Retinal + NADH + H+  (cytosol)
   Genes: gvg:HMPREF0421_20841

Limonene and pinene degradation
1. 4-isopropenyl-7-methyloxepan-2-one lactonohydrolase (rxn14136_c), EC 3.1.1.83
   (4S,7R)-4-Isopropenyl-7-methyl-2-oxo-oxepanone + H2O → (3S)-6-Hydroxy-3-isopropenyl-heptanoate + H+  (cytosol)
   Genes: lmoi:VV02_08280

Caprolactam degradation
1. epsilon-Caprolactone lactonohydrolase (rxn02663_c), EC 3.1.1.-, 3.1.1.17
   2-Oxepanone + H2O → 6-Hydroxyhexanoate + H+  (cytosol)
   Genes: lmoi:VV02_08280

Butirosin and neomycin biosynthesis
1. FMN reductase (rxn13939_c), EC 1.5.1.-, 1.5.1.29, 1.5.1.38
   NADPH + FMN + H+ ⇌ NADP + FMNH2  (cytosol)
   Genes: gvh:HMPREF9231_0112

enterobacterial common antigen biosynthesis
1. Udp-N-Acetyl-D-Glucosamine:Undecaprenyl-Phosphate N-Acetyl-D-Glucosamine Phosphotransferase (rxn08040_c), EC 2.7.8.33
   UDP-N-acetylglucosamine + Undecaprenylphosphate ⇌ Undecaprenyl diphospho N-acetyl-glucosamine + UMP  (cytosol)
   Genes: gvg:HMPREF0421_20944

Ascorbate and aldarate metabolism
1. rxn07486 (rxn07486_c), EC 2.7.1.69
   L-Ascorbate + Protein N-pros-phosphohistidine ⇌ L-Ascorbate 6-phosphate + Protein histidine  (cytosol)
   Genes: gvh:HMPREF9231_0676

pyoverdine I biosynthesis
1. rxn42091_c
   L-Lysine + L-2,4-Diaminobutyrate + 2 N5-formyl-N5-hydroxy-L-ornithine + 11 ATP + L-Glutamate + L-Arginine + 2 L-Serine + L-Tyrosine + 2 L-Threonine ⇌ ferribactin + H2O + 11 PPi + 11 AMP + 22 H+  (cytosol)
2. RXN-11126 (rxn21417_c)
   2 N5-formyl-N5-hydroxy-L-ornithine + L-Glutamate + L-Lysine + L-Arginine + 2 L-Serine + L-Tyrosine + 2 L-Threonine + L-2,4-Diaminobutyrate ⇌ ferribactin + 12 H2O  (cytosol)

hypotaurine degradation
1. rxn42436_c, EC 2.6.1.77
   Hypotaurine + Pyruvate ⇌ 2-sulfinoacetaldehyde + L-Alanine  (cytosol)
2. rxn44232_c
   H2O + 2-sulfinoacetaldehyde ⇌ Acetaldehyde + Sulfite  (cytosol)

assimilatory sulfate reduction II
1. SULFITE-REDUCTASE-FERREDOXIN-RXN (rxn27266_c), EC 1.8.7.1
   3 H2O + H2S + 6 Oxidized-ferredoxins ⇌ 6 H+ + Sulfite + 6 Reduced-ferredoxins  (cytosol)

archaetidylserine and archaetidylethanolamine biosynthesis
1. rxn46348_c, EC 1.3.1.101
   8 NAD(P)+ + (2S)-2,3-bis{[(3R,7R,11R)-3,7,11,15-tetramethylhexadecyl]oxy}propyl phosphate ⇌ 2,3-Bis-O-(geranylgeranyl)glycerol 1-phosphate + 8 NADH-P-OR-NOP + 8 H+  (cytosol)
2. rxn45744_c
   16 Oxidized-ferredoxins + (2S)-2,3-bis{[(3R,7R,11R)-3,7,11,15-tetramethylhexadecyl]oxy}propyl phosphate ⇌ 16 H+ + 2,3-Bis-O-(geranylgeranyl)glycerol 1-phosphate + 16 Reduced-ferredoxins  (cytosol)

poly(ribitol phosphate) wall teichoic acid biosynthesis I (B. subtilis)
1. Udp-N-Acetyl-D-Mannosamine:N-Acetyl-Beta-D-Glucosaminyldiphosphoundecaprenol Beta-1,4-N-Acetylmannosaminyltransferase (rxn03852_c), EC 2.4.1.187
   UDP-N-acetyl-D-mannosamine + Undecaprenyl diphospho N-acetyl-glucosamine ⇌ N-Acetyl-beta-D-mannosaminyl-1,4-N-acetyl-D- glucosaminyldiphosphoundecaprenol + UDP  (cytosol)

L-proline biosynthesis II (from arginine)
1. L-Citrulline N5-carbamoyldihydrolase (rxn00465_c), EC 3.5.1.20
   H2O + 2 H+ + Citrulline ⇌ CO2 + NH3 + Ornithine  (cytosol)

Carotenoid biosynthesis
1. 4,4'-Diapophytoene:Fad Oxidoreductase (rxn39847_c), EC 1.3.8.o
   3 FADH2 + 4,4'-Diaponeurosporene → Dehydrosqualene + 3 FAD  (cytosol)
2. 4,4'-Diapophytoene:Fad Oxidoreductase (rxn07468_c), EC 1.3.8.2
   Dehydrosqualene → 4,4'-Diaponeurosporene + 6 H+  (cytosol)

L-methionine biosynthesis IV (archaea)
1. rxn41427_c, EC 2.8.1.m
   3 H+ + H2S + L-Aspartate4-semialdehyde + 2 Reduced-ferredoxins ⇌ H2O + Homocysteine + 2 Oxidized-ferredoxins  (cytosol)

superpathway of ergosterol biosynthesis I
1. squalene synthase (rxn23431_c), EC 2.5.1.21
   2 Farnesyldiphosphate + NADH-P-OR-NOP ⇌ Supraene + 2 PPi + H+ + NAD(P)+  (cytosol)

fructoselysine and psicoselysine degradation
1. rxn11510 (rxn11510_c), EC 2.7.1.-, 2.7.1.218
   ATP + fructoselysine ⇌ Fructoselysine 6-phosphate + ADP + H+  (cytosol)

cellulose degradation I (cellulosome)
1. rxn46555_c
   3 H2O + Cellotetraose ⇌ 4 D-Glucose  (cytosol)

indole-3-acetate degradation
1. Anthranilate Hydroxylase (rxn17066_c), EC 1.14.12.1
   O2 + 3 H+ + Anthranilate + NADH-P-OR-NOP ⇌ CO2 + NH3 + Catechol + NAD(P)+  (cytosol)

superpathway of phospholipid biosynthesis I (bacteria)
1. Acyl-Coa:Sn-Glycerol-3-Phosphate 1-O-Acyltransferase (rxn10204_c), EC 2.3.1.15
   strcoa + Glycerol-3-phosphate ⇌ 1-octadecanoyl-sn-glycerol 3-phosphate + CoA  (cytosol)

pyruvate to cytochrome bo oxidase electron transfer
1. Ubiquinol Oxidase (rxn12494_c), EC 1.10.3.-
   O2 [extracellular] + 4 H+ [extracellular] + 2 Ubiquinol-8 [extracellular] → 2 H2O [cytosol] + 4 H+ [cytosol] + 2 Ubiquinone-8 [cytosol]

pyridoxal 5'-phosphate biosynthesis II
1. Pyridoxal 5'-Phosphate Synthase (Glutamine Hydrolyzing) (rxn21635_c), EC 4.3.3.6
   L-Glutamine + ribose-5-phosphate + Glyceraldehyde3-phosphate → 3 H2O + Phosphate + Pyridoxal phosphate + L-Glutamate + H+  (cytosol)

hydrogen production I
1. bifurcating [FeFe] hydrogenase (rxn22535_c), EC 1.12.1.4
   NAD + 2 H2 + 2 Oxidized-ferredoxins ⇌ NADH + 3 H+ + 2 Reduced-ferredoxins  (cytosol)

iron reduction and absorption
1. RXN-9458.ce (rxn25583_c)
   2 Fe2+ [extracellular] ⇌ 2 Fe2+ [cytosol]